Cysteine and methionine metabolism in Kribbella flavida DSM 17836
Subsystem of KBase model GCF_000024345.1, a genome-scale metabolic model of Kribbella flavida DSM 17836. It holds 16 reactions and 17 genes.
The model file names no subsystems; reactions are grouped by the subsystem or pathway that their identifiers have in BiGG, VMH, KEGG or MetaCyc, so a group may be only a fragment of its pathway.

reaction | equation | compartment | EC | gene rule | PMID
rxn00143_c0: S-Adenosyl-L-homocysteine homocysteinylribohydrolase | H2O + S-Adenosyl-homocysteine ⇌ Adenine + S-Ribosylhomocysteine | cytosol | 3.2.2.9 | KFLA_RS14945 | -
rxn01021_c0: Methylthioadenosine methylthioribohydrolase | H2O + 5-Methylthioadenosine ⇌ Adenine + 5-Methylthio-D-ribose | cytosol | 3.2.2.16, 3.2.2.9 | KFLA_RS14945 | -
rxn00740_c0: O-Succinyl-L-homoserine succinate-lyase (deaminating; 2-oxobutanoate-forming) | H2O + O-Succinyl-L-homoserine → NH3 + Succinate + H+ + 2-Oxobutyrate | cytosol | 2.5.1.48, 4.3.1.- | KFLA_RS24000 | -
rxn01303_c0: Acetyl-CoA:L-homoserine O-acetyltransferase | Acetyl-CoA + L-Homoserine → CoA + O-Acetyl-L-homoserine | cytosol | 2.3.1.31 | KFLA_RS07765 | -
rxn06078_c0: O-acetyl-L-homoserine acetate-lyase (L-homocysteine forming) | H2S2O3 + O-Acetyl-L-homoserine + trdrd → Acetate + H+ + Sulfite + Homocysteine + trdox | cytosol | - | KFLA_RS34445 and KFLA_RS07770 | -
rxn02302_c0: O-Acetyl-L-homoserine succinate-lyase (adding cysteine) | L-Cysteine + O-Acetyl-L-homoserine ⇌ Acetate + H+ + Cystathionine | cytosol | 2.5.1.48 | KFLA_RS24000 | -
rxn00693_c0: 5-Methyltetrahydrofolate:L-homocysteine S-methyltransferase | Homocysteine + 5-Methyltetrahydrofolate ⇌ L-Methionine + Tetrahydrofolate | cytosol | 2.1.1.13 | KFLA_RS28870 | -
rxn00126_c0: ATP:L-methionine S-adenosyltransferase | H2O + ATP + L-Methionine → Phosphate + PPi + S-Adenosyl-L-methionine + H+ | cytosol | 2.5.1.6 | KFLA_RS21480 | -
rxn00127_c0: S-adenosyl-L-methionine carboxy-lyase [(5-deoxy-5-adenosyl)(3-aminopropyl)methylsulfonium-forming] | S-Adenosyl-L-methionine + H+ → CO2 + S-Adenosylmethioninamine | cytosol | 4.1.1.50 | - | -
rxn01406_c0: S-Adenosylmethioninamine:putrescine 3-aminopropyltransferase | Putrescine + S-Adenosylmethioninamine → H+ + 5-Methylthioadenosine + Spermidine | cytosol | 2.5.1.16 | KFLA_RS06360 and KFLA_RS22700 and KFLA_RS27775 | -
rxn06077_c0: L-methionine:oxidized-thioredoxin S-oxidoreductase | H2O + L-Methionine + trdox ⇌ L-Methionine S-oxide + trdrd | cytosol | 1.8.4.13, 1.8.4.14 | KFLA_RS28020 | -
rxn00141_c0: S-Adenosyl-L-homocysteine hydrolase | H2O + S-Adenosyl-homocysteine ⇌ Homocysteine + Adenosine | cytosol | 3.3.1.1 | KFLA_RS07910 | -
rxn00952_c0: O-acetyl-L-homoserine:hydrogen sulfide S-(3-amino-3-carboxypropyl)transferase | H2S + O-Acetyl-L-homoserine → Acetate + Homocysteine | cytosol | 2.5.1.49, 4.2.99.10 | KFLA_RS34445 and KFLA_RS07770 | -
rxn00649_c0: O3-acetyl-L-serine:hydrogen-sulfide 2-amino-2-carboxyethyltransferase | H2S + O-Acetyl-L-serine → Acetate + L-Cysteine | cytosol | 2.5.1.47, 2.5.1.65 | KFLA_RS28485 or (KFLA_RS09090 and KFLA_RS31360) | -
rxn00566_c0: L-Cysteine hydrogen-sulfide-lyase (deaminating; pyruvate-forming) | H2O + L-Cysteine → NH3 + Pyruvate + H+ + H2S | cytosol | 4.1.99.1, 4.4.1.1, 4.4.1.28 | KFLA_RS20005 and KFLA_RS27985 | -
rxn05957_c0: O4-succinyl-L-homoserine:hydrogen sulfide S-(3-amino-3-carboxypropyl)transferase | H2S + O-Succinyl-L-homoserine → Succinate + Homocysteine | cytosol | 2.5.1.-, 2.5.1.48 | KFLA_RS07770 | -

Genes: KFLA_RS14945, KFLA_RS28485, KFLA_RS09090, KFLA_RS31360, KFLA_RS07770, KFLA_RS34445, KFLA_RS20005, KFLA_RS27985, KFLA_RS21480, KFLA_RS24000, KFLA_RS28020, KFLA_RS07765, KFLA_RS28870, KFLA_RS06360, KFLA_RS22700, KFLA_RS27775, KFLA_RS07910